blankName (QuantitativeBiology/ai-hackathon-humangem): Pentose and glucuronate interconversions
Organism: Homo sapiens
16 reactions and 14 genes.

1. xylitol:NADP+ oxidoreductase, EC 1.1.1.21
   D-xylose + H+ + NADPH <=> NADP+ + xylitol  (cytosol)
   Genes: AKR1B1 or AKR1B10
   Rhea 27448, 27445; KEGG R01431; MetaNetX MNXR105261

2. xylitol:NAD oxidoreductase, EC 1.1.1.15
   NAD+ + xylitol => H+ + L-xylulose + NADH  (cytosol)
   Genes: PECR or MECR
   Evidence: PMID 13373783
   KEGG R05831; MetaNetX MNXR105262

3. Xylitol:NADP+ 4-oxidoreductase (L-xylulose-forming), EC 1.1.1.10
   H+ + L-xylulose + NADPH => NADP+ + xylitol  (cytosol)
   Genes: DCXR
   Evidence: PMID 28341, 4397414, 6821187
   Rhea 17027, 17025; KEGG R01904; MetaNetX MNXR105265

4. xylitol:NAD+ 2-oxidoreductase (D-xylulose-forming), EC 1.1.1.9
   NAD+ + xylitol => D-xylulose + H+ + NADH  (cytosol)
   Genes: SORD
   Rhea 20434, 20433; KEGG R01896; MetaNetX MNXR105262

5. ATP:D-xylulose 5-phosphotransferase, EC 2.7.1.17
   ADP + D-xylulose-5-phosphate + H+ <=> ATP + D-xylulose  (cytosol)
   Genes: XYLB
   Rhea 10964; KEGG R01639; MetaNetX MNXR105255

6. L-arabinitol:NAD+ 4-oxidoreductase (L-xylulose-forming)
   H+ + L-xylulose + NADH <=> L-arabitol + NAD+  (cytosol)
   Rhea 16381; KEGG R01903; MetaNetX MNXR95187

7. 3-Dehydro-L-gulonate carboxy-lyase
   3-dehydro-L-gulonate + H+ <=> CO2 + L-xylulose  (cytosol)
   Rhea 11087, 11084; KEGG R01905; MetaNetX MNXR97362

8. D-xylose:NADP+ 1-oxidoreductase, EC 1.1.1.179
   D-xylose + NADP+ => D-xylonolactone + H+ + NADPH  (cytosol)
   Genes: DHDH
   Rhea 22000; KEGG R01430; MetaNetX MNXR105257

9. L-Arabitol:NADP+ 1-oxidoreductase, EC 1.1.1.21, 1.1.1.2
   H+ + L-arabinose + NADPH => L-arabitol + NADP+  (cytosol)
   Genes: AKR7A2 or AKR1B1 or AKR1A1
   Rhea 25229; KEGG R01759; MetaNetX MNXR95911

10. L-gulonate:NADP+ 6-oxidoreductase
   glucuronate + H+ + NADPH <=> L-gulonate + NADP+  (endoplasmic reticulum)
   Genes: AKR1A1
   Rhea 14909; KEGG R01481; MetaNetX MNXR100472

11. L-Gulonate:NAD+ 3-oxidoreductase
   3-dehydro-L-gulonate + H+ + NADH <=> L-gulonate + NAD+  (cytosol)
   Genes: CRYL1
   Rhea 12892, 12889; KEGG R02640; MetaNetX MNXR100471

12. L-gulonate:NADP+ 6-oxidoreductase, EC 1.1.1.2
   glucuronate + H+ + NADPH <=> L-gulonate + NADP+  (cytosol)
   Genes: AKR1A1
   Evidence: PMID 1748675
   Rhea 14909; KEGG R01481; MetaNetX MNXR100472

13. ATP:D-ribulose 5-phosphotransferase
   ATP + D-ribulose => ADP + H+ + ribulose-5-phosphate  (cytosol)
   Genes: RBKS
   Rhea 17601; KEGG R01526; MetaNetX MNXR103432

14. MAR08727, EC 2.4.1.117
   H2O + UDP-glucuronate => D-glucuronate 1-phosphate + 2 H+ + UMP  (cytosol)
   Genes: ALG5
   MetaNetX MNXR105055

15. MAR08728
   D-glucuronate 1-phosphate + H2O => glucuronate + Pi  (cytosol)
   MetaNetX MNXR100480

16. UDP-glucuronate glucuronohydrolase, EC 4.1.1.35
   H2O + UDP-glucuronate => glucuronate + H+ + UDP  (cytosol)
   Genes: UXS1
   Rhea 26073; KEGG R08615; MetaNetX MNXR105069

Genes: DCXR, PECR, MECR, AKR1B1, AKR1B10, SORD, DHDH, XYLB, AKR7A2, AKR1A1, CRYL1, RBKS, ALG5, UXS1